PS_utrecht_gapfilled_RCH2-Succinate (NJPBioInfoProjects/bf768_final_project_psimiae_database): Streptomycin biosynthesis
Organism: an organism or community that the file does not name
5 reactions and 1 gene.
The model file names no subsystems; reactions are grouped by the subsystem or pathway that their identifiers have in BiGG, VMH, KEGG or MetaCyc, so a group may be only a fragment of its pathway.

reaction | equation | compartment | EC | gene rule | PMID
rxn01675_c0: dTTP:alpha-D-glucose-1-phosphate thymidylyltransferase | Glucose-1-phosphate + TTP -> PPi + dTDPglucose | cytosol | 2.7.7.24 | - | -
rxn01997_c0: dTDPglucose 4,6-hydro-lyase | dTDPglucose -> H2O + dTDP-4-oxo-6-deoxy-D-glucose | cytosol | 4.2.1.46 | PS417_01330 | -
rxn02000_c0: dTDP-4-dehydro-6-deoxy-D-glucose 3,5-epimerase | dTDP-4-oxo-6-deoxy-D-glucose -> dTDP-4-oxo-L-rhamnose | cytosol | 5.1.3.13 | - | -
rxn02003_c0: dTDP-6-deoxy-L-mannose:NADP+ 4-oxidoreductase | dTDP-4-oxo-L-rhamnose + H+ + NADPH -> dTDP-rhamnose + NADP | cytosol | 1.1.1.133 | - | -
rxn00216_c0: ATP:D-glucose 6-phosphotransferase | ATP + D-Glucose -> H+ + D-glucose-6-phosphate + ADP | cytosol | 2.7.1.2, 2.7.1.1 | - | -